Galactose metabolism - Nostoc sp. UHCC 0702
KEGG pathway nosu00052
Organism: Nostoc sp. UHCC 0702 (Prokaryotes > Bacteria > Cyanobacteriota > Nostoc)
Derived from the reference map by orthology, which does not show that the pathway is active here.
Only part of this genome's gene assignments is listed here.
Class: Metabolism > Carbohydrate metabolism

[UDP-Gal biosynthesis, Gal => UDP-Gal (module M00554, complete in this genome)]
1. alpha-D-Galactose => alpha-D-Galactose 1-phosphate. ATP + alpha-D-Galactose <=> ADP + alpha-D-Galactose 1-phosphate (R01092, EC 2.7.1.6). Catalysed by galactokinase: galK (JYQ62_11175).
2. alpha-D-Galactose 1-phosphate <=> UDP-alpha-D-galactose. UDP-glucose + alpha-D-Galactose 1-phosphate <=> D-Glucose 1-phosphate + UDP-alpha-D-galactose (R00955, EC 2.7.7.12). Catalysed by UDPglucose--hexose-1-phosphate uridylyltransferase: galT (JYQ62_11160).

[UDP-Galf biosynthesis, UDP-Glc => UDP-Galf (module M01004, complete in this genome)]
1. UDP-glucose <=> UDP-alpha-D-galactose (R00291, EC 5.1.3.2). Catalysed by UDP-glucose 4-epimerase: galE (JYQ62_11355), galE (JYQ62_15650).
2. UDP-alpha-D-galactose <=> UDP-alpha-D-galactofuranose (R00505, EC 5.4.99.9). Catalysed by UDP-galactopyranose mutase: glf (JYQ62_11345).

[Further reactions]
* alpha-D-Glucose <=> alpha-D-Glucose 6-phosphate. ATP + alpha-D-Glucose <=> ADP + alpha-D-Glucose 6-phosphate (R01786, EC 2.7.1.2). Catalysed by glucokinase: JYQ62_32845.
* Sucrose => D-Glucose + D-Fructose. Sucrose + H2O <=> D-Fructose + D-Glucose (R00801, EC 3.2.1.20). Catalysed by alpha-glucosidase: JYQ62_30760.

[Modules complete in this genome]
* UDP-Gal biosynthesis, Gal => UDP-Gal (M00554)
* UDP-Galf biosynthesis, UDP-Glc => UDP-Galf (M01004)
